A KEGG organism pathway
Organism: Shewanella sp. WE21 (Prokaryotes > Bacteria > other Gammaproteobacteria > Shewanella)
Projected from a reference pathway through KEGG orthologs, so not all of it need apply to this organism.

Reaction sequence 1
(1) beta-D-Glucose 6-phosphate => D-Glucono-1,5-lactone 6-phosphate. beta-D-Glucose 6-phosphate + NADP+ <=> D-Glucono-1,5-lactone 6-phosphate + NADPH + H+ (R02736, EC 1.1.1.363, 1.1.1.49). Catalysed by glucose-6-phosphate 1-dehydrogenase: zwf (CKQ84_19540). Alternatively: beta-D-Glucose 6-phosphate + NAD+ <=> D-Glucono-1,5-lactone 6-phosphate + NADH + H+ (R10907, EC 1.1.1.363). Catalysed by glucose-6-phosphate 1-dehydrogenase: zwf.
(2) D-Glucono-1,5-lactone 6-phosphate => 6-Phospho-D-gluconate. D-Glucono-1,5-lactone 6-phosphate + H2O <=> 6-Phospho-D-gluconate (R02035, EC 3.1.1.31). Catalysed by 6-phosphogluconolactonase: pgl (CKQ84_19545).
(3) 6-Phospho-D-gluconate => D-Ribulose 5-phosphate. 6-Phospho-D-gluconate + NADP+ <=> D-Ribulose 5-phosphate + CO2 + NADPH + H+ (R01528, EC 1.1.1.44). Catalysed by 6-phosphogluconate dehydrogenase: CKQ84_16135. Alternatively: 6-Phospho-D-gluconate + NAD+ <=> D-Ribulose 5-phosphate + CO2 + NADH + H+ (R10221, EC 1.1.1.343). Catalysed by 6-phosphogluconate dehydrogenase: CKQ84_16135.
(4) D-Ribulose 5-phosphate <=> D-Xylulose 5-phosphate (R01529, EC 5.1.3.1). Catalysed by ribulose-phosphate 3-epimerase: CKQ84_06140.
(5) From the product of step 3: D-Ribulose 5-phosphate <=> D-Ribose 5-phosphate. D-Ribose 5-phosphate <=> D-Ribulose 5-phosphate (R01056, EC 5.3.1.6). Catalysed by ribose 5-phosphate isomerase A: CKQ84_13310.
(6) D-Ribose 5-phosphate + D-Xylulose 5-phosphate <=> Sedoheptulose 7-phosphate + D-Glyceraldehyde 3-phosphate. Sedoheptulose 7-phosphate + D-Glyceraldehyde 3-phosphate <=> D-Ribose 5-phosphate + D-Xylulose 5-phosphate (R01641, EC 2.2.1.1). Catalysed by transketolase: tkt (CKQ84_03350).
(7) Sedoheptulose 7-phosphate + D-Glyceraldehyde 3-phosphate <=> D-Erythrose 4-phosphate + D-Fructose 6-phosphate (R08575, EC 2.2.1.2). Catalysed by transaldolase: tal (CKQ84_02215).
(8) D-Erythrose 4-phosphate + D-Xylulose 5-phosphate <=> D-Fructose 6-phosphate + D-Glyceraldehyde 3-phosphate. D-Fructose 6-phosphate + D-Glyceraldehyde 3-phosphate <=> D-Erythrose 4-phosphate + D-Xylulose 5-phosphate (R01067, EC 2.2.1.1). Catalysed by transketolase: tkt.
(9) D-Fructose 6-phosphate <=> alpha-D-Glucose 6-phosphate. alpha-D-Glucose 6-phosphate <=> D-Fructose 6-phosphate (R13199, EC 5.3.1.9). Catalysed by glucose-6-phosphate isomerase: CKQ84_02220.
(10) alpha-D-Glucose 6-phosphate <=> beta-D-Glucose 6-phosphate (R02739, EC 5.3.1.9). Catalysed by glucose-6-phosphate isomerase: CKQ84_02220.

Reaction sequence 2
(1) beta-D-Glucose 6-phosphate => D-Glucono-1,5-lactone 6-phosphate. Reaction R02736 (zwf), as in step 1 of reaction sequence 1.
(2) D-Glucono-1,5-lactone 6-phosphate => 6-Phospho-D-gluconate. Reaction R02035 (pgl), as in step 2 of reaction sequence 1.
(3) 6-Phospho-D-gluconate => 2-Dehydro-3-deoxy-6-phospho-D-gluconate. 6-Phospho-D-gluconate <=> 2-Dehydro-3-deoxy-6-phospho-D-gluconate + H2O (R02036, EC 4.2.1.12). Catalysed by phosphogluconate dehydratase: CKQ84_19550.
(4) 2-Dehydro-3-deoxy-6-phospho-D-gluconate <=> D-Glyceraldehyde 3-phosphate + Pyruvate (R05605, EC 4.1.2.14). Catalysed by 2-dehydro-3-deoxyphosphogluconate aldolase / (4S)-4-hydroxy-2-oxoglutarate aldolase: CKQ84_19555.

Further reactions
D-Fructose 1,6-bisphosphate <=> D-Glyceraldehyde 3-phosphate. D-Fructose 1,6-bisphosphate <=> Glycerone phosphate + D-Glyceraldehyde 3-phosphate (R01068, EC 4.1.2.13). Catalysed by fructose-bisphosphate aldolase, class II: CKQ84_03335.
D-Ribose 5-phosphate <=> 5-Phospho-alpha-D-ribose 1-diphosphate. ATP + D-Ribose 5-phosphate <=> AMP + 5-Phospho-alpha-D-ribose 1-diphosphate (R01049, EC 2.7.6.1). Catalysed by ribose-phosphate pyrophosphokinase: CKQ84_03750, CKQ84_17325.
D-Xylulose 5-phosphate => D-Glyceraldehyde 3-phosphate. D-Xylulose 5-phosphate + Orthophosphate <=> Acetyl phosphate + D-Glyceraldehyde 3-phosphate + H2O (R01621, EC 4.1.2.9). Catalysed by xylulose-5-phosphate/fructose-6-phosphate phosphoketolase: CKQ84_02205.
D-Fructose 1,6-bisphosphate => D-Fructose 6-phosphate. D-Fructose 1,6-bisphosphate + H2O <=> D-Fructose 6-phosphate + Orthophosphate (R00762, EC 3.1.3.11). Catalysed by fructose-1,6-bisphosphatase I: CKQ84_04295.
alpha-D-Glucose 6-phosphate <=> beta-D-Fructose 6-phosphate (R02740, EC 5.3.1.9). Catalysed by glucose-6-phosphate isomerase: CKQ84_02220.
D-Gluconic acid => 6-Phospho-D-gluconate. ATP + D-Gluconic acid <=> ADP + 6-Phospho-D-gluconate (R01737, EC 2.7.1.12). Catalysed by gluconokinase: idnK (CKQ84_06030).
D-Ribose <=> D-Ribose 5-phosphate. ATP + D-Ribose <=> ADP + D-Ribose 5-phosphate (R01051, EC 2.7.1.15). Catalysed by ribokinase: CKQ84_03885.
alpha-D-Ribose 1-phosphate <=> D-Ribose 5-phosphate (R01057, EC 5.4.2.2, 5.4.2.7). Catalysed by phosphoglucomutase: CKQ84_19620; phosphopentomutase: CKQ84_13750.
2-Deoxy-D-ribose 1-phosphate <=> 2-Deoxy-D-ribose 5-phosphate (R02749, EC 5.4.2.7). Catalysed by phosphopentomutase: CKQ84_13750.
2-Deoxy-D-ribose 5-phosphate <=> D-Glyceraldehyde 3-phosphate. 2-Deoxy-D-ribose 5-phosphate <=> D-Glyceraldehyde 3-phosphate + Acetaldehyde (R01066, EC 4.1.2.4). Catalysed by deoxyribose-phosphate aldolase: CKQ84_13740.
Deoxyribose <=> 2-Deoxy-D-ribose 5-phosphate. 2-Deoxy-D-ribose 5-phosphate + ADP <=> Deoxyribose + ATP (R02750, EC 2.7.1.15). Catalysed by ribokinase: CKQ84_03885.

Compounds on the reference map, across all species
Pyruvate; D-Glucose; D-Fructose 6-phosphate; D-Ribose 5-phosphate; D-Glyceraldehyde 3-phosphate; 5-Phospho-alpha-D-ribose 1-diphosphate; D-Ribose; 3-Phospho-D-glycerate; D-Glucono-1,5-lactone; D-Ribulose 5-phosphate; 2-Dehydro-3-deoxy-D-gluconate; beta-D-Glucose; D-Xylulose 5-phosphate; D-Gluconic acid; D-Glycerate; D-Erythrose 4-phosphate; 6-Phospho-D-gluconate; D-Fructose 1,6-bisphosphate; D-Glyceraldehyde; alpha-D-Ribose 1-phosphate; 2-Phospho-D-glycerate; alpha-D-Glucose 6-phosphate; 2-Deoxy-D-ribose 1-phosphate; 2-Deoxy-D-ribose 5-phosphate; D-Ribose 1,5-bisphosphate; beta-D-Glucose 6-phosphate; D-Ribulose 1,5-bisphosphate; 6-Phospho-2-dehydro-D-gluconate; D-Glucono-1,5-lactone 6-phosphate; Deoxyribose; Sedoheptulose; 2-Amino-2-deoxy-D-gluconate; 2-Dehydro-3-deoxy-6-phospho-D-gluconate; Sedoheptulose 7-phosphate; D-arabino-Hex-3-ulose 6-phosphate; 2-Keto-D-gluconic acid; D-Glucosaminate-6-phosphate

This pathway is Pentose phosphate pathway - Shewanella sp. WE21.
KEGG pathway shew00030
Class: Metabolism > Carbohydrate metabolism

The pentose phosphate pathway is a process of glucose turnover that produces NADPH as reducing equivalents and pentoses as essential parts of nucleotides. There are two different phases in the pathway. One is irreversible oxidative phase in which glucose-6P is converted to ribulose-5P by oxidative decarboxylation, and NADPH is generated. The other is reversible non-oxidative phase in which phosphorylated sugars are interconverted to generate xylulose-5P, ribulose-5P, and ribose-5P. Phosphoribosyl pyrophosphate (PRPP) formed from ribose-5P is an activated compound used in the biosynthesis of histidine and purine/pyrimidine nucleotides. This pathway map also shows the Entner-Doudoroff pathway where 6-P-gluconate is dehydrated and then cleaved into pyruvate and glyceraldehyde-3P.

Modules complete in this genome
Pentose phosphate pathway (Pentose phosphate cycle) (M00004)
PRPP biosynthesis, ribose-5P => PRPP (M00005)
Pentose phosphate pathway, oxidative phase, glucose-6P => ribulose-5P (M00006)
Pentose phosphate pathway, non-oxidative phase, fructose-6P => ribose-5P (M00007)
Entner-Doudoroff pathway, glucose-6P => glyceraldehyde-3P + pyruvate (M00008)

Related pathways
Glycolysis / Gluconeogenesis; Pentose and glucuronate interconversions; Galactose metabolism; Purine metabolism; Pyrimidine metabolism; Histidine metabolism; Glyoxylate and dicarboxylate metabolism; Vitamin B6 metabolism
